2121.6 (emmamglass/ProbioticsAndWomensHealth): Pyrimidine metabolism
Organism: Metamycoplasma orale
31 reactions and 14 genes.
The model file names no subsystems; reactions are grouped by the subsystem or pathway that their identifiers have in BiGG, VMH, KEGG or MetaCyc, so a group may be only a fragment of its pathway.
The model names genes by KEGG entries, such as mhyv:MHSN_02840. These are probably homologs, not this organism's own genes.

- trdox + NADPH + H+ ⇌ trdrd + NADP in the cytosol. Thioredoxin Reductase (Nadph) (EC 1.6.4.5, 1.8.1.9), encoded by mhyv:MHSN_02840 or mmin:MMIN_38450.
- UTP + H2O + ATP + L-Glutamine → ADP + Phosphate + L-Glutamate + CTP + 2 H+ in the cytosol. CTP synthase (EC 6.3.4.2), encoded by mhyv:MHSN_01305.
- ATP + CDP ⇌ ADP + CTP in the cytosol. Atp:Cdp Phosphotransferase (EC 2.7.4.6), no gene assigned.
- ATP + NH3 + UTP → ADP + Phosphate + CTP + 2 H+ in the cytosol. Utp:Ammonia Ligase (Adp-Forming) (EC 6.3.4.2), encoded by mhyv:MHSN_01305.
- H2CO3 + H2O + 2 ATP + L-Glutamine → Carbamoylphosphate + 2 ADP + Phosphate + L-Glutamate + 2 H+ in the cytosol. CARBPSYN-RXN (EC 6.3.5.5), encoded by haxi:HAALTHF_04080n.
- dCMP + H2O + H+ ⇌ NH3 + dUMP in the cytosol. Dcmp Aminohydrolase (EC 3.5.4.12), encoded by marg:MARG145_0159.
- dUMP + ATP + H+ ⇌ dUDP + ADP in the cytosol. ATP:dUMP phosphotransferase (EC 2.7.4.4, 2.7.4.9), encoded by mclo:DK849_02490.
- H2O + dUMP → Phosphate + Deoxyuridine in the cytosol. 5'-Nucleotidase (Dump) (EC 3.1.3.5), encoded by vim:GWK91_15975.
- Deoxycytidine + H2O + H+ ⇌ Deoxyuridine + NH3 in the cytosol. Deoxycytidine aminohydrolase (EC 3.5.4.14, 3.5.4.5), encoded by mhyv:MHSN_02945.
- Phosphate + Deoxyuridine ⇌ Uracil + deoxyribose-1-phosphate in the cytosol. deoxyuridine:orthophosphate 2-deoxy-D-ribosyltransferase (EC 2.4.2.1, 2.4.2.23, 2.4.2.3), encoded by mane:DP065_00570 or mhyv:MHSN_02015.
- Phosphate + Uridine ⇌ Ribose 1-phosphate + Uracil in the cytosol. Uridine:Phosphate Alpha-D-Ribosyltransferase (EC 2.4.2.2, 2.4.2.3), encoded by mane:DP065_00570.
- Uracil + PRPP → UMP + PPi + H+ in the cytosol. UMP diphosphorylase (EC 2.4.2.9), encoded by mhyv:MHSN_02000.
- ATP + H+ + UMP ⇌ UDP + ADP in the cytosol. Ump Kinase (EC 2.7.4.14, 2.7.4.22, 2.7.4.4), encoded by mhyv:MHSN_00605 or mphc:DMC14_001625.
- H2O + UMP → Phosphate + Uridine in the cytosol. Rxnqt-4150 (EC 3.1.3.5), encoded by vim:GWK91_15975.
- Cytidine + H2O + H+ ⇌ Uridine + NH3 in the cytosol. Cytidine Deaminase (EC 3.5.4.5), encoded by mhyv:MHSN_02945.
- Cytosine + Ribose 1-phosphate → Phosphate + Cytidine in the cytosol. Cytidine:orthophosphate alpha-D-ribosyltransferase (EC 2.4.2.2), encoded by mane:DP065_00570.
- Thymidine + Phosphate ⇌ deoxyribose-1-phosphate + Thymine in the cytosol. Thymidine:Phosphate Deoxy-Alpha-D-Ribosyltransferase (EC 2.4.2.2, 2.4.2.4), encoded by mane:DP065_00570.
- ATP + Deoxyuridine ⇌ ADP + H+ + dUMP in the cytosol. ATP:deoxyuridine 5'-phosphotransferase (EC 2.7.1.21), encoded by mat:MARTH_orf165.
- FADH2 + 5-10-Methylenetetrahydrofolate + dUMP ⇌ FAD + Tetrahydrofolate + dTMP in the cytosol. 5,10-Methylenetetrahydrofolate,Nadph:Dump C-Methyltransferase (EC 2.1.1.148), no gene assigned.
- dTMP + ATP + H+ ⇌ dTDP + ADP in the cytosol. Thymidylate Kinase (EC 2.7.4.12, 2.7.4.13, 2.7.4.9), encoded by mclo:DK849_02490.
- ATP + dTDP ⇌ TTP + ADP in the cytosol. Atp:Dtdp Phosphotransferase (EC 2.7.4.6), no gene assigned.
- H2O + dTMP → Phosphate + Thymidine in the cytosol. 5'-nucleotidase (dTMP) (EC 3.1.3.35, 3.1.3.5), encoded by vim:GWK91_15975.
- Thymidine + ATP ⇌ dTMP + ADP + H+ in the cytosol. ATP:thymidine 5'-phosphotransferase (EC 2.7.1.21), encoded by mat:MARTH_orf165.
- ATP + CMP + H+ ⇌ CDP + ADP in the cytosol. Cytidylate Kinase (EC 2.7.4.14, 2.7.4.25), encoded by mphc:DMC14_001625.
- ATP + H+ + dCMP ⇌ dCDP + ADP in the cytosol. Cytidylate Kinase (EC 2.7.4.14, 2.7.4.25), encoded by mphc:DMC14_001625.
- H2O + dCMP → Phosphate + Deoxycytidine in the cytosol. 5'-Nucleotidase (Dcmp) (EC 3.1.3.-, 3.1.3.5), encoded by vim:GWK91_15975.
- 2',3'-Cyclic UMP + H2O ⇌ 3'-UMP + H+ in the cytosol. 2',3'-Cyclic UMP 3'-nucleotidohydrolase (EC 3.1.4.16), encoded by vim:GWK91_15975.
- H2O + 3'-UMP → Phosphate + Uridine in the cytosol. 3'-nucleotidase (3'-UMP) (EC 3.1.3.6), encoded by vim:GWK91_15975.
- H2O + CMP → Phosphate + Cytidine in the cytosol. Cytidine-5'-Monophosphate Phosphohydrolase (EC 3.1.3.5, 3.1.3.91), encoded by vim:GWK91_15975.
- 2',3'-Cyclic CMP + H2O ⇌ 3'-CMP + H+ in the cytosol. 2',3'-Cyclic CMP 3'-nucleotidohydrolase (EC 3.1.4.16), encoded by vim:GWK91_15975.
- H2O + 3'-CMP → Phosphate + Cytidine in the cytosol. 3'-nucleotidase (3'-cMP) (EC 3.1.3.6), encoded by vim:GWK91_15975.

Genes: mhyv:MHSN_02945, mane:DP065_00570, mhyv:MHSN_02015, mhyv:MHSN_02840, mmin:MMIN_38450, mhyv:MHSN_02000, mhyv:MHSN_00605, mphc:DMC14_001625, mhyv:MHSN_01305, mclo:DK849_02490, haxi:HAALTHF_04080n, marg:MARG145_0159, vim:GWK91_15975, mat:MARTH_orf165